One subsystem of blankName (QuantitativeBiology/ai-hackathon-humangem), a genome-scale metabolic model of Homo sapiens: 4157 reactions and 563 genes (part 12 of 21).

- 11-deoxycorticosterone [cytosol] -> 11-deoxycorticosterone [mitochondria]. MAR02008, no gene assigned. PMID 15583024. MetaNetX MNXR125312.
- aldosterone [mitochondria] -> aldosterone [cytosol]. MAR02012, no gene assigned.
- aldosterone [cytosol] <-> aldosterone [extracellular]. MAR02013, no gene assigned.
- estrone-2,3-quinone [cytosol] <-> estrone-2,3-quinone [mitochondria]. MAR02065, no gene assigned.
- estrone-3,4-quinone [cytosol] <-> estrone-3,4-quinone [mitochondria]. MAR02080, no gene assigned.
- 17beta-estradiol-3,4-quinone [cytosol] + H+ [inner mitochondria] -> 17beta-estradiol-3,4-quinone [mitochondria] + H+ [mitochondria]. MAR02094, no gene assigned.
- 17beta-estradiol-2,3-quinone [cytosol] <-> 17beta-estradiol-2,3-quinone [mitochondria]. MAR02105, no gene assigned.
- 2-methyl-3-oxopropanoate [cytosol] <-> 2-methyl-3-oxopropanoate [mitochondria]. MAR03762, no gene assigned.
- methylmalonate [cytosol] <-> methylmalonate [mitochondria]. MAR03789, no gene assigned.
- L-glutamate 5-semialdehyde [cytosol] <-> L-glutamate 5-semialdehyde [mitochondria]. MAR03818, no gene assigned.
- H2O2 [cytosol] <-> H2O2 [mitochondria]. MAR03946, no gene assigned. MetaNetX MNXR98640.
- aminoacetone [mitochondria] -> aminoacetone [cytosol]. MAR03954, no gene assigned. MetaNetX MNXR95150.
- aminoacetone [extracellular] <-> aminoacetone [cytosol]. Assumed Passive Diffusion into Extracellular Space, no gene assigned.
- nicotinamide D-ribonucleotide [cytosol] <-> nicotinamide D-ribonucleotide [mitochondria]. MAR04266, no gene assigned.
- phenylacetaldehyde [cytosol] + H+ [inner mitochondria] -> H+ [mitochondria] + phenylacetaldehyde [mitochondria]. MAR04684, no gene assigned.
- phenylacetaldehyde [cytosol] <-> phenylacetaldehyde [mitochondria]. Intracellular Transport of Pacald, no gene assigned. MetaNetX MNXR102312.
- pantetheine [cytosol] <-> pantetheine [mitochondria]. MAR04720, no gene assigned. MetaNetX MNXR105410.
- N-pantothenoylcysteine [cytosol] <-> N-pantothenoylcysteine [mitochondria]. MAR04729, no gene assigned. MetaNetX MNXR105422.
- protoporphyrinogen IX [cytosol] -> protoporphyrinogen IX [mitochondria]. MAR04754, encoded by ABCB6. Rhea 27649, 27646; MetaNetX MNXR103127.
- protoporphyrin [cytosol] <-> protoporphyrin [mitochondria]. MAR04756, encoded by ABCB6.
- heme [cytosol] <-> heme [mitochondria]. MAR04760, encoded by ABCB6. PMID 17785948. MetaNetX MNXR102625.
- dUMP [mitochondria] -> dUMP [cytosol]. MAR04850, no gene assigned. PMID 12657464, 14519855, 16194150. MetaNetX MNXR97813.
- dUMP [cytosol] <-> dUMP [nucleus]. MAR07859, no gene assigned. MetaNetX MNXR97813.
- CTP [cytosol] + dUMP [mitochondria] <-> CTP [mitochondria] + dUMP [cytosol]. MAR20151, encoded by SLC25A36. PMID 25320081.
- CDP [mitochondria] + CTP [cytosol] <-> CDP [cytosol] + CTP [mitochondria]. MAR20132, encoded by SLC25A36. PMID 25320081.
- CDP [cytosol] + UTP [mitochondria] <-> CDP [mitochondria] + UTP [cytosol]. MAR20152, encoded by SLC25A33. PMID 25320081.
- UTP [cytosol] <-> UTP [extracellular]. MAR04947, no gene assigned. PMID 179827, 9305892. MetaNetX MNXR105176.
- UTP [cytosol] <-> UTP [nucleus]. MAR07796, encoded by (NUP160 and NUP133 and NUP37 and NUP98 and NUP107 and NUP43 and NUP85) or NUP50 or NUP188 or NUP93 or NUP88 or NUP155 or NUP153 or NUP214 or NUP210 or NUP42 or NUP54 or NUP58 or NUP210L or RANBP2 or NUP205 or NUP35 or NUP62CL or NUP62.
- CTP [cytosol] + UTP [mitochondria] <-> CTP [mitochondria] + UTP [cytosol]. MAR20146, encoded by SLC25A36 or SLC25A33. PMID 25320081.
- CMP [mitochondria] + CTP [cytosol] <-> CMP [cytosol] + CTP [mitochondria]. MAR20133, encoded by SLC25A36. PMID 25320081.
- CTP [cytosol] + dCTP [mitochondria] <-> CTP [mitochondria] + dCTP [cytosol]. MAR20134, encoded by SLC25A36. PMID 25320081.
- CTP [cytosol] + dCDP [mitochondria] <-> CTP [mitochondria] + dCDP [cytosol]. MAR20135, encoded by SLC25A36. PMID 25320081.
- CTP [cytosol] + dCMP [mitochondria] <-> CTP [mitochondria] + dCMP [cytosol]. MAR20136, encoded by SLC25A36. PMID 25320081.
- CTP [cytosol] + GTP [mitochondria] <-> CTP [mitochondria] + GTP [cytosol]. MAR20137, encoded by SLC25A36. PMID 25320081.
- CTP [cytosol] + GDP [mitochondria] <-> CTP [mitochondria] + GDP [cytosol]. MAR20138, encoded by SLC25A36. PMID 25320081.
- CTP [cytosol] + GMP [mitochondria] <-> CTP [mitochondria] + GMP [cytosol]. MAR20139, encoded by SLC25A36. PMID 25320081.
- CTP [cytosol] + dGTP [mitochondria] <-> CTP [mitochondria] + dGTP [cytosol]. MAR20140, encoded by SLC25A36. PMID 25320081.
- CTP [cytosol] + dGDP [mitochondria] <-> CTP [mitochondria] + dGDP [cytosol]. MAR20141, encoded by SLC25A36. PMID 25320081.
- CTP [cytosol] + dGMP [mitochondria] <-> CTP [mitochondria] + dGMP [cytosol]. MAR20142, encoded by SLC25A36. PMID 25320081.
- CTP [cytosol] + ITP [mitochondria] <-> CTP [mitochondria] + ITP [cytosol]. MAR20143, encoded by SLC25A36. PMID 25320081.
- CTP [cytosol] + IDP [mitochondria] <-> CTP [mitochondria] + IDP [cytosol]. MAR20144, encoded by SLC25A36. PMID 25320081.
- CTP [cytosol] + IMP [mitochondria] <-> CTP [mitochondria] + IMP [cytosol]. MAR20145, encoded by SLC25A36. PMID 25320081.
- CTP [cytosol] + UDP [mitochondria] <-> CTP [mitochondria] + UDP [cytosol]. MAR20147, encoded by SLC25A36. PMID 25320081.
- CTP [cytosol] + UMP [mitochondria] <-> CTP [mitochondria] + UMP [cytosol]. MAR20148, encoded by SLC25A36. PMID 25320081.
- CTP [cytosol] + dUTP [mitochondria] <-> CTP [mitochondria] + dUTP [cytosol]. MAR20149, encoded by SLC25A36. PMID 25320081.
- CTP [cytosol] + dUDP [mitochondria] <-> CTP [mitochondria] + dUDP [cytosol]. MAR20150, encoded by SLC25A36. PMID 25320081.
- CTP [cytosol] <-> CTP [mitochondria]. MAR20164, encoded by SLC25A36 or SLC25A33. PMID 25320081.
- ATP [mitochondria] + dUDP [cytosol] -> ATP [cytosol] + dUDP [mitochondria]. MAR06334, encoded by SLC25A19. PMID 14598172. MetaNetX MNXR97637.
- dTDP [cytosol] + dUDP [mitochondria] <-> dTDP [mitochondria] + dUDP [cytosol]. MAR07808, encoded by SLC25A19. MetaNetX MNXR97632.
- dGDP [cytosol] + dTDP [mitochondria] <-> dGDP [mitochondria] + dTDP [cytosol]. MAR07818, encoded by SLC25A19. MetaNetX MNXR97641.
- dADP [mitochondria] + dGDP [cytosol] <-> dADP [cytosol] + dGDP [mitochondria]. MAR07806, encoded by SLC25A19. MetaNetX MNXR97629.
- ATP [mitochondria] + dADP [cytosol] -> ATP [cytosol] + dADP [mitochondria]. MAR06332, encoded by SLC25A19. PMID 14598172. MetaNetX MNXR97631.
- dADP [mitochondria] + dCDP [cytosol] <-> dADP [cytosol] + dCDP [mitochondria]. MAR07804, encoded by SLC25A19. MetaNetX MNXR97628.
- ADP [mitochondria] + dADP [cytosol] -> ADP [cytosol] + dADP [mitochondria]. MAR06335, encoded by SLC25A19. PMID 14598172. MetaNetX MNXR97630.
- dADP [cytosol] + dUDP [mitochondria] <-> dADP [mitochondria] + dUDP [cytosol]. MAR07812, encoded by SLC25A19. MetaNetX MNXR97634.
- dADP [cytosol] + dTDP [mitochondria] <-> dADP [mitochondria] + dTDP [cytosol]. MAR07820, encoded by SLC25A19. MetaNetX MNXR97642.
- dADP [mitochondria] + dUTP [cytosol] -> dADP [cytosol] + dUTP [mitochondria]. MAR07831, encoded by SLC25A19. MetaNetX MNXR97653.
- dUTP [cytosol] + UTP [mitochondria] <-> dUTP [mitochondria] + UTP [cytosol]. MAR20163, encoded by SLC25A33. PMID 25320081.
- dCTP [cytosol] + UTP [mitochondria] <-> dCTP [mitochondria] + UTP [cytosol]. MAR20153, encoded by SLC25A33. PMID 25320081.
- dCDP [cytosol] + UTP [mitochondria] <-> dCDP [mitochondria] + UTP [cytosol]. MAR20154, encoded by SLC25A33. PMID 25320081.
- dCDP [cytosol] + dUDP [mitochondria] <-> dCDP [mitochondria] + dUDP [cytosol]. MAR07814, encoded by SLC25A19. MetaNetX MNXR97635.
- dCDP [cytosol] + dTDP [mitochondria] <-> dCDP [mitochondria] + dTDP [cytosol]. MAR07822, encoded by SLC25A19. MetaNetX MNXR97643.
- dCDP [mitochondria] + dGDP [cytosol] <-> dCDP [cytosol] + dGDP [mitochondria]. MAR07824, encoded by SLC25A19. MetaNetX MNXR97644.
- ADP [mitochondria] + dCDP [cytosol] -> ADP [cytosol] + dCDP [mitochondria]. MAR07825, encoded by SLC25A19. MetaNetX MNXR97646.
- dATP [cytosol] + dCDP [mitochondria] -> dATP [mitochondria] + dCDP [cytosol]. MAR07830, encoded by SLC25A19. MetaNetX MNXR97652.
- ATP [mitochondria] + dCDP [cytosol] -> ATP [cytosol] + dCDP [mitochondria]. MAR07826, encoded by SLC25A19. MetaNetX MNXR97647.
- dCDP [mitochondria] + dUTP [cytosol] -> dCDP [cytosol] + dUTP [mitochondria]. MAR07832, encoded by SLC25A19. MetaNetX MNXR97654.
- dCDP [mitochondria] + dTTP [cytosol] -> dCDP [cytosol] + dTTP [mitochondria]. MAR07840, encoded by SLC25A19. MetaNetX MNXR97664.
- dTTP [cytosol] <-> dTTP [mitochondria]. Transport of dTTP into Mitochondria, encoded by SLC25A33. PMID 25320081. MetaNetX MNXR97660.
- dTTP [cytosol] + UTP [mitochondria] <-> dTTP [mitochondria] + UTP [cytosol]. MAR20160, encoded by SLC25A33. PMID 25320081.
- GTP [cytosol] + UTP [mitochondria] <-> GTP [mitochondria] + UTP [cytosol]. MAR20155, encoded by SLC25A33. PMID 25320081.
- GDP [cytosol] + UTP [mitochondria] <-> GDP [mitochondria] + UTP [cytosol]. MAR20156, encoded by SLC25A33. PMID 25320081.
- dGTP [cytosol] + UTP [mitochondria] <-> dGTP [mitochondria] + UTP [cytosol]. MAR20157, encoded by SLC25A33. PMID 25320081.
- dGDP [cytosol] + UTP [mitochondria] <-> dGDP [mitochondria] + UTP [cytosol]. MAR20158, encoded by SLC25A33. PMID 25320081.
- dGDP [cytosol] + dUDP [mitochondria] <-> dGDP [mitochondria] + dUDP [cytosol]. MAR07810, encoded by SLC25A19. MetaNetX MNXR97633.
- dGDP [mitochondria] + dUTP [cytosol] -> dGDP [cytosol] + dUTP [mitochondria]. MAR07829, encoded by SLC25A19. MetaNetX MNXR97651.
- ATP [mitochondria] + dGDP [cytosol] -> ATP [cytosol] + dGDP [mitochondria]. MAR06333, encoded by SLC25A19. PMID 14598172. MetaNetX MNXR97648.
- dGDP [mitochondria] + dTTP [cytosol] -> dGDP [cytosol] + dTTP [mitochondria]. MAR07837, encoded by SLC25A19. MetaNetX MNXR97661.
- ADP [mitochondria] + dGDP [cytosol] -> ADP [cytosol] + dGDP [mitochondria]. MAR06336, encoded by SLC25A19. PMID 14598172. MetaNetX MNXR106294.
- dCTP [cytosol] + dGDP [mitochondria] -> dCTP [mitochondria] + dGDP [cytosol]. MAR07843, encoded by SLC25A19. MetaNetX MNXR97666.
- dGDP [mitochondria] + dGTP [cytosol] -> dGDP [cytosol] + dGTP [mitochondria]. MAR07851, encoded by SLC25A19. MetaNetX MNXR97327.
- dATP [cytosol] + dGDP [mitochondria] -> dATP [mitochondria] + dGDP [cytosol]. MAR07853, encoded by SLC25A19. MetaNetX MNXR97677.
- ADP [mitochondria] + dUDP [cytosol] -> ADP [cytosol] + dUDP [mitochondria]. MAR06337, encoded by SLC25A19. PMID 14598172. MetaNetX MNXR97636.
- dUDP [mitochondria] + dUTP [cytosol] -> dUDP [cytosol] + dUTP [mitochondria]. MAR07828, encoded by SLC25A19. MetaNetX MNXR97650.
- dUDP [cytosol] <-> dUDP [nucleus]. MAR07858, no gene assigned. MetaNetX MNXR97812.
- dTTP [cytosol] + dUDP [mitochondria] -> dTTP [mitochondria] + dUDP [cytosol]. MAR07835, encoded by SLC25A19. MetaNetX MNXR97659.
- dATP [cytosol] + dUDP [mitochondria] -> dATP [mitochondria] + dUDP [cytosol]. MAR07839, encoded by SLC25A19. MetaNetX MNXR97663.
- dCTP [cytosol] + dUDP [mitochondria] -> dCTP [mitochondria] + dUDP [cytosol]. MAR07842, encoded by SLC25A19. MetaNetX MNXR97665.
- dGTP [cytosol] + dUDP [mitochondria] -> dGTP [mitochondria] + dUDP [cytosol]. MAR07849, encoded by SLC25A19. MetaNetX MNXR97674.
- ITP [cytosol] + UTP [mitochondria] <-> ITP [mitochondria] + UTP [cytosol]. MAR20159, encoded by SLC25A33. PMID 25320081.
- ITP [cytosol] <-> ITP [mitochondria]. MAR07897, no gene assigned.
- dTDP [cytosol] + UTP [mitochondria] <-> dTDP [mitochondria] + UTP [cytosol]. MAR20161, encoded by SLC25A33. PMID 25320081.
- dTDP [mitochondria] + dUTP [cytosol] -> dTDP [cytosol] + dUTP [mitochondria]. MAR07827, encoded by SLC25A19. MetaNetX MNXR97649.
- ATP [mitochondria] + dTDP [cytosol] -> ATP [cytosol] + dTDP [mitochondria]. MAR07815, encoded by SLC25A19. MetaNetX MNXR97639.
- dTDP [mitochondria] + dTTP [cytosol] -> dTDP [cytosol] + dTTP [mitochondria]. MAR07836, encoded by SLC25A19. MetaNetX MNXR97660.
- ADP [mitochondria] + dTDP [cytosol] -> ADP [cytosol] + dTDP [mitochondria]. MAR07816, encoded by SLC25A19. MetaNetX MNXR97640.
- dATP [cytosol] + dTDP [mitochondria] -> dATP [mitochondria] + dTDP [cytosol]. MAR07848, encoded by SLC25A19. MetaNetX MNXR97673.
- dTDP [cytosol] <-> dTDP [nucleus]. MAR07856, no gene assigned. MetaNetX MNXR97803.
- dGTP [cytosol] + dTDP [mitochondria] -> dGTP [mitochondria] + dTDP [cytosol]. MAR07850, encoded by SLC25A19. MetaNetX MNXR97675.
- UDP [cytosol] + UTP [mitochondria] <-> UDP [mitochondria] + UTP [cytosol]. MAR20162, encoded by SLC25A33. PMID 25320081.
- UTP [cytosol] <-> UTP [mitochondria]. MAR20166, encoded by SLC25A36 or SLC25A33. PMID 25320081.
- dCDP [mitochondria] + dCTP [cytosol] -> dCDP [cytosol] + dCTP [mitochondria]. MAR07841, encoded by SLC25A19. MetaNetX MNXR97204.
- dCDP [mitochondria] + dGTP [cytosol] -> dCDP [cytosol] + dGTP [mitochondria]. MAR07852, encoded by SLC25A19. MetaNetX MNXR97676.
- dADP [mitochondria] + dTTP [cytosol] -> dADP [cytosol] + dTTP [mitochondria]. MAR07838, encoded by SLC25A19. MetaNetX MNXR97662.
- dADP [mitochondria] + dCTP [cytosol] -> dADP [cytosol] + dCTP [mitochondria]. MAR07844, encoded by SLC25A19. MetaNetX MNXR97667.
- dADP [mitochondria] + dGTP [cytosol] -> dADP [cytosol] + dGTP [mitochondria]. MAR07847, encoded by SLC25A19. MetaNetX MNXR97672.
- dADP [mitochondria] + dATP [cytosol] -> dADP [cytosol] + dATP [mitochondria]. MAR07854, encoded by SLC25A19. MetaNetX MNXR97175.
- ATP [mitochondria] + dUTP [cytosol] -> ATP [cytosol] + dUTP [mitochondria]. MAR06340, encoded by SLC25A19. PMID 14598172. MetaNetX MNXR97656.
- ADP [mitochondria] + dUTP [cytosol] -> ADP [cytosol] + dUTP [mitochondria]. MAR06343, encoded by SLC25A19. PMID 14598172. MetaNetX MNXR97655.
- UMP [cytosol] <-> UMP [lysosome]. MAR07715, no gene assigned. Rhea 27929, 27926.
- UMP [cytosol] -> UMP [Golgi apparatus]. MAR00917, no gene assigned.
- UDP-galactose [cytosol] + UMP [Golgi apparatus] <-> UDP-galactose [Golgi apparatus] + UMP [cytosol]. MAR00918, encoded by SLC35A3 or SLC35D2 or SLC35B4. MetaNetX MNXR105067.
- UDP-xylose [cytosol] + UMP [Golgi apparatus] <-> UDP-xylose [Golgi apparatus] + UMP [cytosol]. MAR04125, encoded by SLC35B4. MetaNetX MNXR105075.
- UDP-glucuronate [cytosol] + UMP [Golgi apparatus] <-> UDP-glucuronate [Golgi apparatus] + UMP [cytosol]. MAR07204, no gene assigned. MetaNetX MNXR105065.
- UDP-N-acetyl-D-galactosamine [cytosol] + UMP [Golgi apparatus] <-> UDP-N-acetyl-D-galactosamine [Golgi apparatus] + UMP [cytosol]. MAR07433, encoded by SLC35A2. MetaNetX MNXR105081.
- UDP-N-acetylglucosamine [cytosol] + UMP [Golgi apparatus] <-> UDP-N-acetylglucosamine [Golgi apparatus] + UMP [cytosol]. MAR07434, encoded by SLC35D2. MetaNetX MNXR105086.
- UDP-glucose [cytosol] + UMP [Golgi apparatus] <-> UDP-glucose [Golgi apparatus] + UMP [cytosol]. MAR08857, encoded by SLC35A3 or SLC35D2 or SLC35B4. MetaNetX MNXR105067.
- UDP-xylose [endoplasmic reticulum] + UMP [cytosol] -> UDP-xylose [cytosol] + UMP [endoplasmic reticulum]. MAR04126, no gene assigned. PMID 9759482. MetaNetX MNXR105075.
- UDP-glucose [cytosol] + UMP [endoplasmic reticulum] <-> UDP-glucose [endoplasmic reticulum] + UMP [cytosol]. MAR04879, no gene assigned. PMID 9759482. MetaNetX MNXR105067.
- UDP-glucose [cytosol] <-> UDP-glucose [endoplasmic reticulum]. MAR04878, no gene assigned. PMID 7050120. MetaNetX MNXR105071.
- UDP-glucuronate [cytosol] + UMP [endoplasmic reticulum] <-> UDP-glucuronate [endoplasmic reticulum] + UMP [cytosol]. MAR04880, encoded by SLC35D1. PMID 9759482. MetaNetX MNXR105065.
- UDP-glucuronate [cytosol] <-> UDP-glucuronate [endoplasmic reticulum]. MAR04123, no gene assigned. PMID 16611737, 18307097. MetaNetX MNXR105066.
- UDP-N-acetyl-D-galactosamine [cytosol] + UMP [endoplasmic reticulum] <-> UDP-N-acetyl-D-galactosamine [endoplasmic reticulum] + UMP [cytosol]. MAR08369, encoded by SLC35D1. MetaNetX MNXR105081.
- UMP [cytosol] <-> UMP [endoplasmic reticulum]. MAR08859, no gene assigned. Rhea 27929, 27926; MetaNetX MNXR105127.
- UDP-N-acetylglucosamine [cytosol] + UMP [endoplasmic reticulum] -> UDP-N-acetylglucosamine [endoplasmic reticulum] + UMP [cytosol]. MAR04881, encoded by SLC35D2. PMID 12759756, 17466261, 9759482. MetaNetX MNXR105086.
- UDP-galactose [cytosol] + UMP [endoplasmic reticulum] -> UDP-galactose [endoplasmic reticulum] + UMP [cytosol]. MAR06385, encoded by SLC35A2. PMID 12759756. MetaNetX MNXR105062.
- IMP [extracellular] <-> IMP [cytosol]. Transport of IMP, no gene assigned.
- IDP [cytosol] <-> IDP [nucleus]. MAR08909, no gene assigned. MetaNetX MNXR100809.
- ITP [cytosol] <-> ITP [extracellular]. MAR07898, no gene assigned.
- ITP [cytosol] <-> ITP [nucleus]. MAR07795, no gene assigned. MetaNetX MNXR100893.
- dGMP [cytosol] <-> dGMP [lysosome]. MAR08492, no gene assigned.
- dGMP [cytosol] <-> dGMP [nucleus]. MAR13085, no gene assigned.
- ATP [mitochondria] + dGTP [cytosol] -> ATP [cytosol] + dGTP [mitochondria]. MAR06339, encoded by SLC25A19. PMID 14598172. MetaNetX MNXR97670.
- ADP [mitochondria] + dGTP [cytosol] -> ADP [cytosol] + dGTP [mitochondria]. MAR06342, encoded by SLC25A19. PMID 14598172. MetaNetX MNXR97671.
- dGTP [cytosol] <-> dGTP [nucleus]. MAR07862, no gene assigned. MetaNetX MNXR97328.
- GMP [cytosol] <-> GMP [nucleus]. MAR08894, no gene assigned. MetaNetX MNXR100386.
- GMP [cytosol] <-> GMP [lysosome]. MAR07727, no gene assigned.
- GMP [cytosol] <-> GMP [Golgi apparatus]. MAR07331, no gene assigned. MetaNetX MNXR100386.
- GDP-L-fucose [cytosol] + GMP [Golgi apparatus] <-> GDP-L-fucose [Golgi apparatus] + GMP [cytosol]. MAR07733, encoded by SLC35C1. MetaNetX MNXR100089.
- dCMP [cytosol] <-> dCMP [lysosome]. MAR08490, no gene assigned.
- dCMP [extracellular] <-> dCMP [cytosol]. Transport of dCMP, no gene assigned.
- dCMP [mitochondria] <-> dCMP [cytosol]. DCMPtm, no gene assigned.
- ADP [mitochondria] + dCTP [cytosol] -> ADP [cytosol] + dCTP [mitochondria]. MAR07845, encoded by SLC25A19. MetaNetX MNXR97668.
- ATP [mitochondria] + dCTP [cytosol] -> ATP [cytosol] + dCTP [mitochondria]. MAR07846, encoded by SLC25A19. MetaNetX MNXR97669.
- dCTP [cytosol] <-> dCTP [nucleus]. MAR07860, no gene assigned. MetaNetX MNXR97205.
- malonate [cytosol] + Pi [mitochondria] -> malonate [mitochondria] + Pi [cytosol]. MAR04870, encoded by SLC25A10. PMID 14598172, 10585886, 4424886, 4441366, 5099217, 8329439. MetaNetX MNXR105397.
- NH3 [cytosol] <-> NH3 [mitochondria]. MAR04874, no gene assigned. PMID 3888072. MetaNetX MNXR101950.
- H2O [cytosol] <-> H2O [mitochondria]. MAR04888, encoded by AQP8. PMID 3888072, 4684694. Rhea 29670, 29667; MetaNetX MNXR98641.
- O2 [cytosol] <-> O2 [mitochondria]. MAR04898, no gene assigned. MetaNetX MNXR102090.
- ATP [cytosol] + Pi [mitochondria] -> ATP [mitochondria] + Pi [cytosol]. MAR04905, no gene assigned. PMID 8132483. MetaNetX MNXR105401.
- CoA [cytosol] <-> CoA [mitochondria]. MAR04914, encoded by SLC25A16 or SLC25A42. PMID 14598172, 19429682. MetaNetX MNXR96815.
- CO2 [cytosol] <-> CO2 [mitochondria]. MAR04922, no gene assigned. PMID 3888072, 911815. MetaNetX MNXR96810.
- urea [cytosol] <-> urea [mitochondria]. MAR04951, encoded by AQP9. PMID 10505683, 10747366, 11546670, 12571750, 12856182, 8514890, 9124577. Rhea 32802, 32799; MetaNetX MNXR105156.
- thymine [cytosol] -> thymine [mitochondria]. MAR04979, no gene assigned. PMID 12838422, 168203, 3728675, 8438778, 12006583, 14747464, 16595656, 17187757, 17279066, 6778226, 7479738, 7419607, 1260500. MetaNetX MNXR104853.
- dGMP [mitochondria] -> dGMP [cytosol]. MAR04998, no gene assigned. MetaNetX MNXR97322.
- dihydrothymine [mitochondria] -> dihydrothymine [cytosol]. MAR05014, no gene assigned. PMID 1260500. MetaNetX MNXR105411.
- dihydrothymine [cytosol] + Na+ [cytosol] <-> Na+ [extracellular] + dihydrothymine [extracellular]. Transport of 5, 6-Dihydrothymine, Sodium Symport (EC 3.1.1.4), no gene assigned.
- dihydrothymine [cytosol] <-> dihydrothymine [extracellular]. Transport of 5, 6-Dihydrothymine, Diffusion (EC 3.1.1.4), no gene assigned.
- NH4+ [cytosol] <-> NH4+ [mitochondria]. MAR05022, encoded by RHAG or RHBG or RHCG. Rhea 28750, 28747; MetaNetX MNXR101950.
- guanosine [mitochondria] -> guanosine [cytosol]. MAR05036, encoded by SLC29A1. PMID 12838422, 12006583, 14747464, 16595656, 17187757, 17279066, 7479738. MetaNetX MNXR100433.
- guanosine [cytosol] <-> guanosine [extracellular]. MAR05037, encoded by SLC29A1 or SLC29A2. PMID 12838422, 12006583, 14747464, 16595656, 17187757, 17279066, 7479738. MetaNetX MNXR100433.
- guanosine [extracellular] + Na+ [extracellular] -> guanosine [cytosol] + Na+ [cytosol]. MAR05129, encoded by SLC28A2 or SLC28A3. PMID 12856181, 10772724. MetaNetX MNXR100435.
- guanosine [cytosol] <-> guanosine [lysosome]. MAR07729, encoded by SLC29A3. MetaNetX MNXR100433.
- guanosine [extracellular] + H+ [extracellular] <-> guanosine [cytosol] + H+ [cytosol]. Guanosine Transport in via Proton Symport Reversible, encoded by SLC28A3. Rhea 29586, 29583; MetaNetX MNXR100434.
- guanosine [extracellular] + 2 Na+ [extracellular] -> guanosine [cytosol] + 2 Na+ [cytosol]. MAR06360, encoded by SLC28A3. PMID 12856181. MetaNetX MNXR100436.
- Pi [cytosol] + H+ [inner mitochondria] -> H+ [mitochondria] + Pi [mitochondria]. MAR05043, encoded by SLC25A3. PMID 14598172, 18406340, 2670944, 8132483. MetaNetX MNXR102872.
- mitoApo-[ACP] [cytosol] -> mitoApo-[ACP] [mitochondria]. MAR05222, no gene assigned.
- mitothioredoxin [cytosol] -> mitothioredoxin [mitochondria]. MAR05223, no gene assigned. MetaNetX MNXR104924.
- STAR [mitochondria] -> STAR [cytosol]. MAR05225, no gene assigned.
- STAR [cytosol] -> STAR [lysosome]. MAR05224, no gene assigned.
- apocytochrome-C [cytosol] <-> apocytochrome-C [mitochondria]. MAR05227, no gene assigned.
- dTMP [cytosol] <-> dTMP [mitochondria]. MAR05304, no gene assigned. PMID 17124168. MetaNetX MNXR97806.
- propanoyl-CoA [cytosol] <-> propanoyl-CoA [mitochondria]. MAR05361, no gene assigned. MetaNetX MNXR103102.
- ADP [cytosol] + ATP [mitochondria] <-> ADP [mitochondria] + ATP [cytosol]. ATP:ADP phosphatransferase, encoded by SLC25A5 or SLC25A4 or SLC25A6. PMID 1459, 18406340, 8132483, 14598172. Rhea 35002, 34999; KEGG R00124; MetaNetX MNXR96123.
- ATP [mitochondria] + dATP [cytosol] -> ATP [cytosol] + dATP [mitochondria]. MAR06338, encoded by SLC25A19. PMID 14598172. MetaNetX MNXR97645.
- ADP [mitochondria] + dATP [cytosol] -> ADP [cytosol] + dATP [mitochondria]. MAR06341, encoded by SLC25A19. PMID 14598172. MetaNetX MNXR97638.
- 3-carboxy-alpha-chromanol [cytosol] <-> 3-carboxy-alpha-chromanol [mitochondria]. MAR06438, no gene assigned.
- gamma-carboxyethyl-hydroxychroman [mitochondria] -> gamma-carboxyethyl-hydroxychroman [cytosol]. MAR06454, no gene assigned.
- 5-carboxy-gamma-chromanol [mitochondria] + H+ [mitochondria] -> 5-carboxy-gamma-chromanol [cytosol] + H+ [cytosol]. MAR06455, no gene assigned.
- 13-carboxy-gamma-tocopherol [cytosol] -> 13-carboxy-gamma-tocopherol [mitochondria]. MAR06469, no gene assigned.
- FAD [mitochondria] + FADH2 [cytosol] <-> FAD [cytosol] + FADH2 [mitochondria]. MAR06513, no gene assigned. MetaNetX MNXR105454.
- hydrogen-cyanide [cytosol] <-> hydrogen-cyanide [mitochondria]. MAR06517, no gene assigned. MetaNetX MNXR96957.
- thioredoxin [cytosol] + H+ [inner mitochondria] -> H+ [mitochondria] + thioredoxin [mitochondria]. MAR06618, no gene assigned.
- oxidized thioredoxin [cytosol] + H+ [inner mitochondria] -> H+ [mitochondria] + oxidized thioredoxin [mitochondria]. MAR06620, no gene assigned.
- 4-hydroxybenzoate [cytosol] <-> 4-hydroxybenzoate [mitochondria]. MAR06890, no gene assigned.
- all-trans-decaprenyl-diphosphate [cytosol] <-> all-trans-decaprenyl-diphosphate [mitochondria]. MAR06902, no gene assigned.
- H+ [cytosol] -> H+ [mitochondria]. MAR07638, encoded by SLC25A14 or UCP1 or SLC25A27 or UCP3 or UCP2. MetaNetX MNXR100765.
- glyoxalate [cytosol] <-> glyoxalate [mitochondria]. MAR07708, no gene assigned. MetaNetX MNXR100306.
- succinyl-CoA [cytosol] + H+ [inner mitochondria] -> H+ [mitochondria] + succinyl-CoA [mitochondria]. MAR07757, encoded by DBI.
- SAH [cytosol] + SAM [mitochondria] <-> SAH [mitochondria] + SAM [cytosol]. MAR07769, encoded by SLC25A26. PMID 14674884. MetaNetX MNXR95811.
- ATP [mitochondria] + dTTP [cytosol] -> ATP [cytosol] + dTTP [mitochondria]. MAR07833, encoded by SLC25A19. MetaNetX MNXR97657.
- ADP [mitochondria] + dTTP [cytosol] -> ADP [cytosol] + dTTP [mitochondria]. MAR07834, encoded by SLC25A19. MetaNetX MNXR97658.
- dITP [cytosol] <-> dITP [mitochondria]. MAR07899, no gene assigned.
- 10-formyl-THF-glu(5) [mitochondria] -> 10-formyl-THF-glu(5) [cytosol]. MAR07914, no gene assigned. MetaNetX MNXR94668.
- 10-formyl-THF-glu(5) [cytosol] -> 10-formyl-THF-glu(5) [lysosome]. MAR07915, no gene assigned. MetaNetX MNXR94668.
- 10-formyl-THF-glu(6) [mitochondria] -> 10-formyl-THF-glu(6) [cytosol]. MAR07917, no gene assigned. MetaNetX MNXR94669.
- 10-formyl-THF-glu(6) [cytosol] -> 10-formyl-THF-glu(6) [lysosome]. MAR07918, no gene assigned. MetaNetX MNXR94669.
- 10-formyl-THF-glu(7) [mitochondria] -> 10-formyl-THF-glu(7) [cytosol]. MAR07923, no gene assigned. MetaNetX MNXR94670.
- 10-formyl-THF-glu(7) [cytosol] -> 10-formyl-THF-glu(7) [lysosome]. MAR07924, no gene assigned. MetaNetX MNXR94670.
- vitamin D2 [cytosol] <-> vitamin D2 [mitochondria]. MAR07995, no gene assigned. MetaNetX MNXR105201.
- 25-hydroxyvitamin D2 [cytosol] <-> 25-hydroxyvitamin D2 [mitochondria]. MAR07998, no gene assigned.
- (24R)-24,25-dihydroxycalciol [mitochondria] -> (24R)-24,25-dihydroxycalciol [cytosol]. MAR08000, no gene assigned.
- (24R)-24,25-dihydroxycalciol [cytosol] -> (24R)-24,25-dihydroxycalciol [extracellular]. MAR08007, no gene assigned.
- 24R,25-dihyoxyvitamin D2 [mitochondria] -> 24R,25-dihyoxyvitamin D2 [cytosol]. MAR08001, no gene assigned.
- 24R,25-dihyoxyvitamin D2 [cytosol] -> 24R,25-dihyoxyvitamin D2 [extracellular]. MAR08002, no gene assigned.
- calcidiol [cytosol] <-> calcidiol [mitochondria]. MAR08009, no gene assigned.
- L-3-amino-isobutanoate [mitochondria] -> L-3-amino-isobutanoate [cytosol]. MAR08089, encoded by ABAT.
- L-3-amino-isobutanoate [cytosol] -> L-3-amino-isobutanoate [extracellular]. MAR08090, no gene assigned. MetaNetX MNXR94853.
- L-3-amino-isobutanoate [extracellular] + 2 Na+ [extracellular] <-> L-3-amino-isobutanoate [cytosol] + 2 Na+ [cytosol]. 3-Amino-Isobutyrate Transport, Sodium Symport, no gene assigned. PMID 21501141, 15058382, 18195088.
- H+ [extracellular] + L-3-amino-isobutanoate [extracellular] <-> H+ [cytosol] + L-3-amino-isobutanoate [cytosol]. 3-Amino-Isobutyrate Transport, Proton Symport, no gene assigned. PMID 21501141, 15058382, 18195088.
- pentaglutamyl-folate(THF) [mitochondria] -> pentaglutamyl-folate(THF) [cytosol]. MAR08120, no gene assigned. MetaNetX MNXR95093.
- pentaglutamyl-folate(THF) [cytosol] -> pentaglutamyl-folate(THF) [lysosome]. MAR08119, no gene assigned. MetaNetX MNXR95093.
- hexaglutamyl-folate(DHF) [mitochondria] -> hexaglutamyl-folate(DHF) [cytosol]. MAR08122, no gene assigned. MetaNetX MNXR95096.
- hexaglutamyl-folate(DHF) [cytosol] -> hexaglutamyl-folate(DHF) [lysosome]. MAR08121, no gene assigned. MetaNetX MNXR95096.
- hexaglutamyl-folate(THF) [mitochondria] -> hexaglutamyl-folate(THF) [cytosol]. MAR08124, no gene assigned. MetaNetX MNXR95105.
- hexaglutamyl-folate(THF) [cytosol] -> hexaglutamyl-folate(THF) [lysosome]. MAR08123, no gene assigned. MetaNetX MNXR95105.
- heptaglutamyl-folate(DHF) [mitochondria] -> heptaglutamyl-folate(DHF) [cytosol]. MAR08126, no gene assigned. MetaNetX MNXR95109.
- heptaglutamyl-folate(DHF) [cytosol] -> heptaglutamyl-folate(DHF) [lysosome]. MAR08125, no gene assigned. MetaNetX MNXR95109.
- heptaglutamyl-folate(THF) [mitochondria] -> heptaglutamyl-folate(THF) [cytosol]. MAR08128, no gene assigned. MetaNetX MNXR95112.
- heptaglutamyl-folate(THF) [cytosol] -> heptaglutamyl-folate(THF) [lysosome]. MAR08127, no gene assigned. MetaNetX MNXR95112.
- acetaldehyde [cytosol] <-> acetaldehyde [mitochondria]. MAR08356, no gene assigned. MetaNetX MNXR95212.
- O2- [cytosol] <-> O2- [mitochondria]. MAR08411, no gene assigned. MetaNetX MNXR102089.
- lactaldehyde [cytosol] <-> lactaldehyde [mitochondria]. MAR08505, no gene assigned.
- (R)-S-lactoylglutathione [cytosol] <-> (R)-S-lactoylglutathione [mitochondria]. MAR08510, no gene assigned.
- indole-3-acetaldehyde [cytosol] <-> indole-3-acetaldehyde [mitochondria]. MAR08562, no gene assigned.
- cob(II)alamin [cytosol] -> cob(II)alamin [mitochondria]. MAR08614, encoded by MMAA. MetaNetX MNXR96476.
- N-acetyl-L-aspartate [mitochondria] -> N-acetyl-L-aspartate [cytosol]. MAR08627, no gene assigned. MetaNetX MNXR101807.
- 3 Na+ [cytosol] + N-acetyl-L-aspartate [cytosol] <-> 3 Na+ [extracellular] + N-acetyl-L-aspartate [extracellular]. Transport of N-Acetyl-L-Aspartate, no gene assigned. PMID 15836629.
- calcitroic acid [mitochondria] -> calcitroic acid [cytosol]. MAR08655, no gene assigned. MetaNetX MNXR96527.
- calcitroic acid [cytosol] -> calcitroic acid [extracellular]. MAR08656, no gene assigned. MetaNetX MNXR96491.
- corticosterone [cytosol] <-> corticosterone [mitochondria]. MAR08680, no gene assigned. MetaNetX MNXR96918.
- hydroxypyruvate [cytosol] <-> hydroxypyruvate [mitochondria]. MAR08776, no gene assigned.
- imidazole-4-acetaldehyde [cytosol] <-> imidazole-4-acetaldehyde [mitochondria]. MAR08785, no gene assigned.
- thiocyanate [mitochondria] -> thiocyanate [cytosol]. MAR08848, no gene assigned. MetaNetX MNXR104749.
- thiocyanate [cytosol] <-> thiocyanate [extracellular]. MAR06514, no gene assigned.
- itaconate [cytosol] <-> itaconate [mitochondria]. MAR09174, no gene assigned.
- agmatine [cytosol] <-> agmatine [mitochondria]. MAR09194, no gene assigned.
- glycolate [mitochondria] <-> glycolate [cytosol]. MAR09675, no gene assigned. Rhea 29450, 29447.
- glycolate [cytosol] -> glycolate [peroxisome]. MAR07705, no gene assigned. MetaNetX MNXR100333.
- glycolate [cytosol] <-> glycolate [extracellular]. Diffusion of Glycolate, no gene assigned. Rhea 29450, 29447; MetaNetX MNXR100333.
- indoleacetate [mitochondria] <-> indoleacetate [cytosol]. MAR09676, no gene assigned.
- indoleacetate [cytosol] <-> indoleacetate [extracellular]. Transport of Indole-3-Acetate, no gene assigned.
- L-1-pyrroline-3-hydroxy-5-carboxylate [mitochondria] <-> L-1-pyrroline-3-hydroxy-5-carboxylate [cytosol]. MAR09677, no gene assigned.
- GSH [cytosol] -> GSH [peroxisome]. MAR09014, no gene assigned.
- GO3P [peroxisome] -> GO3P [cytosol]. MAR00707, no gene assigned. PMID 11275267. MetaNetX MNXR95616.
- 20-COOH-LTB4 [cytosol] <-> 20-COOH-LTB4 [peroxisome]. MAR01135, no gene assigned.
- 5-oxo-6-trans-LTB4 [cytosol] <-> 5-oxo-6-trans-LTB4 [peroxisome]. MAR01144, no gene assigned.
- 3-oxo-10(R)-hydroxy-octadeca-(6E,8E,12Z)-trienoate [cytosol] <-> 3-oxo-10(R)-hydroxy-octadeca-(6E,8E,12Z)-trienoate [peroxisome]. MAR01172, no gene assigned.
- 5-oxo-(6E)-12-epi-LTB4 [cytosol] <-> 5-oxo-(6E)-12-epi-LTB4 [peroxisome]. MAR01188, no gene assigned.
- 3-oxo-10(S)-hydroxy-octadeca-(6E,8E,12Z)-trienoate [cytosol] <-> 3-oxo-10(S)-hydroxy-octadeca-(6E,8E,12Z)-trienoate [peroxisome]. MAR01214, no gene assigned.
- 20-COOH-10,11-dihydro-LTB4 [cytosol] <-> 20-COOH-10,11-dihydro-LTB4 [peroxisome]. MAR01242, no gene assigned.
- 10,11-dihydro-LTB4-CoA [cytosol] -> 10,11-dihydro-LTB4-CoA [peroxisome]. MAR01268, no gene assigned.
- 10,11-dihydro-12-epi-LTB4 [cytosol] <-> 10,11-dihydro-12-epi-LTB4 [peroxisome]. MAR01283, no gene assigned.
- (R)-mevalonate [cytosol] <-> (R)-mevalonate [peroxisome]. MAR01443, encoded by SLC16A1. PMID 17180682. MetaNetX MNXR105406.
- estrone-2,3-quinone [cytosol] <-> estrone-2,3-quinone [peroxisome]. MAR02067, no gene assigned.
- estrone-3,4-quinone [cytosol] <-> estrone-3,4-quinone [peroxisome]. MAR02082, no gene assigned.
- 17beta-estradiol-3,4-quinone [cytosol] <-> 17beta-estradiol-3,4-quinone [peroxisome]. MAR02093, no gene assigned.
- 17beta-estradiol-2,3-quinone [cytosol] <-> 17beta-estradiol-2,3-quinone [peroxisome]. MAR02104, no gene assigned.
- (6Z,9Z,12Z,15Z,18Z)-tetracosapentaenoyl-CoA [cytosol] <-> (6Z,9Z,12Z,15Z,18Z)-tetracosapentaenoyl-CoA [peroxisome]. MAR02407, encoded by ABCD1.
- (6Z,9Z,12Z,15Z,18Z,21Z)-tetracosahexaenoyl-CoA [cytosol] <-> (6Z,9Z,12Z,15Z,18Z,21Z)-tetracosahexaenoyl-CoA [peroxisome]. MAR02509, encoded by ABCD1.
- 5-oxo-EPE [cytosol] <-> 5-oxo-EPE [peroxisome]. MAR02547, no gene assigned.
- ATP [cytosol] + H2O [cytosol] + propanoyl-CoA [cytosol] -> ADP [cytosol] + H+ [cytosol] + Pi [cytosol] + propanoyl-CoA [peroxisome]. MAR03008, encoded by IDH3G or PDZD4 or ABCD1 or SLC6A8 or PNCK or SRPK3 or BCAP31. PMID 18619829. MetaNetX MNXR106312.
- propanoyl-CoA [cytosol] <-> propanoyl-CoA [peroxisome]. MAR05362, no gene assigned. MetaNetX MNXR103102.
- (13Z)-eicosenoyl-CoA [cytosol] + ATP [cytosol] + H2O [cytosol] -> (13Z)-eicosenoyl-CoA [peroxisome] + ADP [cytosol] + H+ [cytosol] + Pi [cytosol]. MAR03017, encoded by IDH3G or PDZD4 or ABCD1 or SLC6A8 or PNCK or SRPK3 or BCAP31. PMID 18619829.
- tricosanoyl-CoA [cytosol] <-> tricosanoyl-CoA [peroxisome]. MAR03018, encoded by ABCD1.
- (15Z)-tetracosenoyl-CoA [cytosol] -> (15Z)-tetracosenoyl-CoA [peroxisome]. MAR03020, encoded by ABCD1.
- 12,15,18,21-tetracosatetraenoyl-CoA [cytosol] <-> 12,15,18,21-tetracosatetraenoyl-CoA [peroxisome]. MAR03021, encoded by ABCD1.
- hexacosanoyl-CoA [cytosol] <-> hexacosanoyl-CoA [peroxisome]. MAR03022, encoded by ABCD1. PMID 18757502. MetaNetX MNXR124347.
- hexacosenoyl-CoA [cytosol] -> hexacosenoyl-CoA [peroxisome]. MAR03023, encoded by ABCD1.
- (9Z,12Z,15Z,18Z,21Z)-tetracosapentaenoyl-CoA [cytosol] <-> (9Z,12Z,15Z,18Z,21Z)-tetracosapentaenoyl-CoA [peroxisome]. MAR03024, encoded by ABCD1.
- (9Z,12Z,15Z,18Z)-tetracosatetraenoyl-CoA [cytosol] <-> (9Z,12Z,15Z,18Z)-tetracosatetraenoyl-CoA [peroxisome]. MAR03025, encoded by ABCD1.
- ADP [cytosol] + AMP [peroxisome] <-> ADP [peroxisome] + AMP [cytosol]. MAR03473, encoded by SLC25A17. PMID 12445829, 16756494, 22185573. MetaNetX MNXR96124.
- H2O2 [cytosol] <-> H2O2 [peroxisome]. MAR03947, no gene assigned. MetaNetX MNXR98640.
- hydroxypyruvate [cytosol] <-> hydroxypyruvate [peroxisome]. MAR04469, no gene assigned. MetaNetX MNXR100702.
- H2O [cytosol] <-> H2O [peroxisome]. MAR04890, no gene assigned. PMID 3888072, 4684694. Rhea 29670, 29667; MetaNetX MNXR98641.
- O2 [cytosol] <-> O2 [peroxisome]. MAR04900, no gene assigned. MetaNetX MNXR102090.
- ADP [cytosol] + ATP [peroxisome] <-> ADP [peroxisome] + ATP [cytosol]. ATP:ADP phosphatransferase, encoded by NME3 or NME4 or NME7 or AK9 or NME6 or NME1 or NME2. PMID 1459, 18406340, 8132483, 14598172. Rhea 35002, 34999; KEGG R00124; MetaNetX MNXR96123.
- CO2 [cytosol] <-> CO2 [peroxisome]. MAR04924, no gene assigned. PMID 3888072, 911815. MetaNetX MNXR96810.
- formyl-CoA [cytosol] <-> formyl-CoA [peroxisome]. MAR04945, no gene assigned. PMID 11300510, 16171773, 18288723, 3768436, 911815.
- H+ [cytosol] + Pi [cytosol] <-> H+ [peroxisome] + Pi [peroxisome]. MAR05344, no gene assigned. PMID 8691743. Rhea 29942, 29939; MetaNetX MNXR102871.
- PPi [cytosol] <-> PPi [peroxisome]. MAR05346, no gene assigned. PMID 3031070, 6253473. MetaNetX MNXR103112.
- Na+ [cytosol] <-> Na+ [peroxisome]. MAR05453, no gene assigned. MetaNetX MNXR101804.
- spermidine [cytosol] <-> spermidine [peroxisome]. MAR06937, no gene assigned. Rhea 35042, 35039.
- acylglycerone-phosphate [cytosol] <-> acylglycerone-phosphate [peroxisome]. MAR07590, no gene assigned. MetaNetX MNXR95448.
- alkyl-glycerone-3-phosphate [cytosol] <-> alkyl-glycerone-3-phosphate [peroxisome]. MAR07596, no gene assigned. MetaNetX MNXR95616.
- glyoxalate [cytosol] <-> glyoxalate [peroxisome]. MAR07707, no gene assigned. MetaNetX MNXR100306.
- NADP+ [peroxisome] -> NADP+ [cytosol]. MAR07777, no gene assigned. MetaNetX MNXR101896.
- NADPH [cytosol] -> NADPH [peroxisome]. MAR07779, no gene assigned. MetaNetX MNXR101894.
- 1-piperideine-6-carboxylate [cytosol] <-> 1-piperideine-6-carboxylate [peroxisome]. MAR08020, no gene assigned. MetaNetX MNXR104832.
- acetaldehyde [cytosol] <-> acetaldehyde [peroxisome]. MAR08359, no gene assigned. MetaNetX MNXR95212.
- O2- [cytosol] <-> O2- [peroxisome]. MAR08414, no gene assigned. MetaNetX MNXR102089.

Subsystem: Transport reactions